COA SYNTHESIS in Oligella urethralis
Subsystem of Oligella urethralis UMB0345 21837 8 92 1 (ModelSEED/AGORA2_models), a genome-scale metabolic model of Oligella urethralis. It holds 3 reactions and 3 genes.
The model file names no subsystems; reactions are grouped by the subsystem or pathway that their identifiers have in BiGG, VMH, KEGG or MetaCyc, so a group may be only a fragment of its pathway.

1. 2 dehydropantoate 2 reductase (DPRr), EC 1.1.1.169
   2-Dehydropantoate + proton + Nicotinamide adenine dinucleotide phosphate - reduced <=> Nicotinamide adenine dinucleotide phosphate + (R)-Pantoate  (cytoplasm)
   Genes: CJ230_RS01645

2. Phosphopantetheine Adenylyltransferase (Ec 2.7.7.3) (PTPAT)
   ATP + proton + Pantetheine 4-phosphate => Dephospho-CoA + Diphosphate  (cytoplasm)
   Genes: CJ230_RS06385

3. (R)-4-Phosphopantothenate:L-Cysteine Ligase Ec:6.3.2.5 (r0671)
   D-4-Phosphopantothenate + CTP + L-cysteine => N-((R)-4-Phosphopantothenoyl)-L-cysteine + CMP + proton + Diphosphate  (cytoplasm)
   Genes: CJ230_RS07350